One subsystem of AGORA2 Bacteroides intestinalis KLE1704, a genome-scale metabolic model of Bacteroides intestinalis KLE1704, version 2.01: 16 reactions and 26 genes.

1. D-Fructose 1-Phosphate D-Glyceraldehyde-3-Phosphate-Lyase, EC 4.1.2.13
   D-Fructose 1-phosphate <=> Dihydroxyacetone phosphate + D-Glyceraldehyde  (cytosol)
   Genes: Bacteroides_intestinalis_KLE1704__.RAST.CDS.4011

2. L-fuculose 1-phosphate aldolase, EC 4.1.2.17
   L-Fuculose 1-phosphate <=> Dihydroxyacetone phosphate + (S)-lactaldehyde  (cytosol)
   Genes: Bacteroides_intestinalis_KLE1704__.RAST.CDS.4956

3. Rhamnulose-1-phosphate aldolase, EC 4.1.2.19
   L-Rhamnulose 1-phosphate <=> Dihydroxyacetone phosphate + (S)-lactaldehyde  (cytosol)
   Genes: Bacteroides_intestinalis_KLE1704__.RAST.CDS.1449

4. L-fucose isomerase, EC 5.3.1.25
   L-fucose <=> L-fuculose  (cytosol)
   Genes: Bacteroides_intestinalis_KLE1704__.RAST.CDS.4957

5. L-fuculokinase, EC 2.7.1.51
   ATP + L-fuculose => ADP + L-Fuculose 1-phosphate + H+  (cytosol)
   Genes: Bacteroides_intestinalis_KLE1704__.RAST.CDS.4955

6. Hexokinase (D-Mannose:ATP), EC 2.7.1.1, 2.7.1.7
   ATP + D-Mannose => ADP + H+ + D-Mannose 6-phosphate  (cytosol)

7. Mannose-6-Phosphate Isomerase, EC 5.3.1.8
   D-Mannose 6-phosphate <=> D-Fructose 6-phosphate  (cytosol)
   Genes: Bacteroides_intestinalis_KLE1704__.RAST.CDS.753 or Bacteroides_intestinalis_KLE1704__.RAST.CDS.696

8. Phosphomannomutase, EC 5.4.2.8
   D-Mannose 1-phosphate <=> D-Mannose 6-phosphate  (cytosol)
   Genes: Bacteroides_intestinalis_KLE1704__.RAST.CDS.4990

9. Mannose-1-Phosphate Guanylyltransferase (GDP), EC 2.7.7.22
   GDP + H+ + D-Mannose 1-phosphate => GDP-alpha-D-mannose(2-) + phosphate  (cytosol)
   Genes: Bacteroides_intestinalis_KLE1704__.RAST.CDS.3485

10. GDP-D-Mannose Dehydratase, EC 4.2.1.47
   GDP-alpha-D-mannose(2-) => GDP-4-dehydro-6-deoxy-alpha-D-mannose(2-) + H2O  (cytosol)
   Genes: Bacteroides_intestinalis_KLE1704__.RAST.CDS.3907 or Bacteroides_intestinalis_KLE1704__.RAST.CDS.2537 or Bacteroides_intestinalis_KLE1704__.RAST.CDS.812

11. GDP-L-Fucose Synthase, EC 1.1.1.271
   GDP-4-dehydro-6-deoxy-alpha-D-mannose(2-) + H+ + NADPH => GDP-L-fucose(2-) + NADP+  (cytosol)
   Genes: Bacteroides_intestinalis_KLE1704__.RAST.CDS.3908

12. Alpha-galactosidase (EC 3.2.1.22)
   H2O + mannotriose (beta-1,4) <=> D-Galactose + Melibiose  (cytosol)
   Genes: Bacteroides_intestinalis_KLE1704__.RAST.CDS.3954 or Bacteroides_intestinalis_KLE1704__.RAST.CDS.2053 or Bacteroides_intestinalis_KLE1704__.RAST.CDS.440 or Bacteroides_intestinalis_KLE1704__.RAST.CDS.1008 or Bacteroides_intestinalis_KLE1704__.RAST.CDS.3253 or Bacteroides_intestinalis_KLE1704__.RAST.CDS.231 or Bacteroides_intestinalis_KLE1704__.RAST.CDS.1844 or Bacteroides_intestinalis_KLE1704__.RAST.CDS.1843

13. L-rhamnose isomerase, EC 5.3.1.14
   L-Rhamnose <=> L-Rhamnulose  (cytosol)
   Genes: Bacteroides_intestinalis_KLE1704__.RAST.CDS.1447

14. rhamnulokinase, EC 2.7.1.5
   ATP + L-Rhamnulose => ADP + H+ + L-Rhamnulose 1-phosphate  (cytosol)
   Genes: Bacteroides_intestinalis_KLE1704__.RAST.CDS.1446

15. xylose isomerase, EC 5.3.1.5
   D-glucose <=> D-Fructose  (cytosol)
   Genes: Bacteroides_intestinalis_KLE1704__.RAST.CDS.5357

16. Hexokinase (D-Fructose:ATP), EC 2.7.1.1, 2.7.1.4
   ATP + D-Fructose => ADP + D-Fructose 6-phosphate + H+  (cytosol)
   Genes: Bacteroides_intestinalis_KLE1704__.RAST.CDS.1721 or Bacteroides_intestinalis_KLE1704__.RAST.CDS.435

Genes: Bacteroides_intestinalis_KLE1704__.RAST.CDS.4011, Bacteroides_intestinalis_KLE1704__.RAST.CDS.4957, Bacteroides_intestinalis_KLE1704__.RAST.CDS.4955, Bacteroides_intestinalis_KLE1704__.RAST.CDS.4956, Bacteroides_intestinalis_KLE1704__.RAST.CDS.3908, Bacteroides_intestinalis_KLE1704__.RAST.CDS.3907, Bacteroides_intestinalis_KLE1704__.RAST.CDS.2537, Bacteroides_intestinalis_KLE1704__.RAST.CDS.812, Bacteroides_intestinalis_KLE1704__.RAST.CDS.1721, Bacteroides_intestinalis_KLE1704__.RAST.CDS.435, Bacteroides_intestinalis_KLE1704__.RAST.CDS.3485, Bacteroides_intestinalis_KLE1704__.RAST.CDS.753, Bacteroides_intestinalis_KLE1704__.RAST.CDS.696, Bacteroides_intestinalis_KLE1704__.RAST.CDS.3954, Bacteroides_intestinalis_KLE1704__.RAST.CDS.2053, Bacteroides_intestinalis_KLE1704__.RAST.CDS.440, Bacteroides_intestinalis_KLE1704__.RAST.CDS.1008, Bacteroides_intestinalis_KLE1704__.RAST.CDS.3253, Bacteroides_intestinalis_KLE1704__.RAST.CDS.231, Bacteroides_intestinalis_KLE1704__.RAST.CDS.1844, Bacteroides_intestinalis_KLE1704__.RAST.CDS.1843, Bacteroides_intestinalis_KLE1704__.RAST.CDS.4990, Bacteroides_intestinalis_KLE1704__.RAST.CDS.1447, Bacteroides_intestinalis_KLE1704__.RAST.CDS.1446, Bacteroides_intestinalis_KLE1704__.RAST.CDS.1449, Bacteroides_intestinalis_KLE1704__.RAST.CDS.5357

Subsystem: Fructose and mannose metabolism